Pathway: Aminoacyl-tRNA biosynthesis - Streptomyces noursei NK660
KEGG pathway salu00970
Organism: Streptomyces noursei NK660 (Prokaryotes > Bacteria > Actinomycetota > Streptomyces)
Projected from a reference pathway through KEGG orthologs, so not all of it need apply to this organism.
Class: Genetic Information Processing > Translation

[Reactions]
- L-Tyrosine => L-Tyrosyl-tRNA(Tyr). ATP + L-Tyrosine + tRNA(Tyr) <=> AMP + Diphosphate + L-Tyrosyl-tRNA(Tyr) (R02918, EC 6.1.1.1). Catalysed by tyrosyl-tRNA synthetase: DC74_2318.
- L-Alanine => L-Alanyl-tRNA. ATP + L-Alanine + tRNA(Ala) <=> AMP + Diphosphate + L-Alanyl-tRNA (R03038, EC 6.1.1.7). Catalysed by alanyl-tRNA synthetase: DC74_1957.
- L-Arginine => L-Arginyl-tRNA(Arg). ATP + L-Arginine + tRNA(Arg) <=> AMP + Diphosphate + L-Arginyl-tRNA(Arg) (R03646, EC 6.1.1.19). Catalysed by arginyl-tRNA synthetase: DC74_5464, DC74_3957.
- L-Asparaginyl-tRNA(Asn) => L-Aspartyl-tRNA(Asn). L-Asparaginyl-tRNA(Asn) + L-Glutamate + Orthophosphate + ADP <=> L-Aspartyl-tRNA(Asn) + L-Glutamine + ATP + H2O (R04212, EC 6.3.5.6). Catalysed by aspartyl-tRNA(Asn)/glutamyl-tRNA(Gln) amidotransferase subunit A: DC74_363, DC74_5622, DC74_3290; aspartyl-tRNA(Asn)/glutamyl-tRNA(Gln) amidotransferase subunit B: DC74_5624; aspartyl-tRNA(Asn)/glutamyl-tRNA(Gln) amidotransferase subunit C: DC74_5621.
- L-Cysteine => L-Cysteinyl-tRNA(Cys). ATP + L-Cysteine + tRNA(Cys) <=> AMP + Diphosphate + L-Cysteinyl-tRNA(Cys) (R03650, EC 6.1.1.16). Catalysed by cysteinyl-tRNA synthetase: DC74_4743.
- Glutaminyl-tRNA => L-Glutamyl-tRNA(Gln). Glutaminyl-tRNA + L-Glutamate + Orthophosphate + ADP <=> L-Glutamyl-tRNA(Gln) + L-Glutamine + ATP + H2O (R03905, EC 6.3.5.7). Catalysed by aspartyl-tRNA(Asn)/glutamyl-tRNA(Gln) amidotransferase subunit A: DC74_363, DC74_5622, DC74_3290; aspartyl-tRNA(Asn)/glutamyl-tRNA(Gln) amidotransferase subunit B: DC74_5624; aspartyl-tRNA(Asn)/glutamyl-tRNA(Gln) amidotransferase subunit C: DC74_5621.
- Glycine => Glycyl-tRNA(Gly). ATP + Glycine + tRNA(Gly) <=> AMP + Diphosphate + Glycyl-tRNA(Gly) (R03654, EC 6.1.1.14). Catalysed by glycyl-tRNA synthetase: DC74_3043.
- L-Histidine => L-Histidyl-tRNA(His). ATP + L-Histidine + tRNA(His) <=> AMP + Diphosphate + L-Histidyl-tRNA(His) (R03655, EC 6.1.1.21). Catalysed by histidyl-tRNA synthetase: DC74_1965.
- L-Isoleucine => L-Isoleucyl-tRNA(Ile). ATP + L-Isoleucine + tRNA(Ile) <=> AMP + Diphosphate + L-Isoleucyl-tRNA(Ile) (R03656, EC 6.1.1.5). Catalysed by isoleucyl-tRNA synthetase: DC74_2555.
- L-Leucine => L-Leucyl-tRNA. ATP + L-Leucine + tRNA(Leu) <=> AMP + Diphosphate + L-Leucyl-tRNA (R03657, EC 6.1.1.4). Catalysed by leucyl-tRNA synthetase: DC74_3100.
- L-Lysine => L-Lysyl-tRNA. ATP + L-Lysine + tRNA(Lys) <=> AMP + Diphosphate + L-Lysyl-tRNA (R03658, EC 6.1.1.6). Catalysed by lysyl-tRNA synthetase, class I: DC74_3956; lysyl-tRNA synthetase, class II: DC74_4567, DC74_6905.
- L-Methionine => L-Methionyl-tRNA. ATP + L-Methionine + tRNA(Met) <=> AMP + Diphosphate + L-Methionyl-tRNA (R03659, EC 6.1.1.10). Catalysed by methionyl-tRNA synthetase: DC74_4122.
- L-Methionyl-tRNA + 10-Formyltetrahydrofolate <=> Tetrahydrofolate + N-Formylmethionyl-tRNA (R03940, EC 2.1.2.9). Catalysed by methionyl-tRNA formyltransferase: DC74_1927, DC74_1239.
- L-Phenylalanine => L-Phenylalanyl-tRNA(Phe). ATP + L-Phenylalanine + tRNA(Phe) <=> AMP + Diphosphate + L-Phenylalanyl-tRNA(Phe) (R03660, EC 6.1.1.20). Catalysed by phenylalanyl-tRNA synthetase alpha chain: DC74_2068; phenylalanyl-tRNA synthetase beta chain: DC74_2067.
- L-Proline => L-Prolyl-tRNA(Pro). ATP + L-Proline + tRNA(Pro) <=> AMP + Diphosphate + L-Prolyl-tRNA(Pro) (R03661, EC 6.1.1.15). Catalysed by prolyl-tRNA synthetase: DC74_5785.
- L-Serine => L-Seryl-tRNA(Ser). ATP + L-Serine + tRNA(Ser) <=> AMP + Diphosphate + L-Seryl-tRNA(Ser) (R03662, EC 6.1.1.11). Catalysed by seryl-tRNA synthetase: DC74_4306.
- L-Threonine => L-Threonyl-tRNA(Thr). ATP + L-Threonine + tRNA(Thr) <=> AMP + Diphosphate + L-Threonyl-tRNA(Thr) (R03663, EC 6.1.1.3). Catalysed by threonyl-tRNA synthetase: DC74_1989, DC74_4688.
- L-Tryptophan => L-Tryptophanyl-tRNA(Trp). ATP + L-Tryptophan + tRNA(Trp) <=> AMP + Diphosphate + L-Tryptophanyl-tRNA(Trp) (R03664, EC 6.1.1.2). Catalysed by tryptophanyl-tRNA synthetase: DC74_5029, DC74_4634.
- L-Valine => L-Valyl-tRNA(Val). ATP + L-Valine + tRNA(Val) <=> AMP + Diphosphate + L-Valyl-tRNA(Val) (R03665, EC 6.1.1.9). Catalysed by valyl-tRNA synthetase: DC74_3137.
- L-Aspartate => L-Aspartyl-tRNA(Asp). tRNA(Asp) + L-Aspartate + ATP <=> L-Aspartyl-tRNA(Asp) + Diphosphate + AMP (R05577, EC 6.1.1.12). Catalysed by aspartyl-tRNA synthetase: DC74_4123.
- L-Glutamate => L-Glutamyl-tRNA(Glu). tRNA(Glu) + L-Glutamate + ATP <=> L-Glutamyl-tRNA(Glu) + Diphosphate + AMP (R05578, EC 6.1.1.17). Catalysed by glutamyl-tRNA synthetase: DC74_5679.
- L-Serine => L-Seryl-tRNA(Sec). ATP + L-Serine + tRNA(Sec) <=> AMP + Diphosphate + L-Seryl-tRNA(Sec) (R08218, EC 6.1.1.11). Catalysed by seryl-tRNA synthetase: DC74_4306.

[Other genes on the map]
- DC74_tRNA59: tRNA-Ala [K14218]
- DC74_tRNA52: tRNA-Ala [K14218]
- DC74_tRNA62: tRNA-Ala [K14218]
- DC74_tRNA63: tRNA-Ala [K14218]
- DC74_tRNA22: tRNA-Arg [K14219]
- DC74_tRNA32: tRNA-Arg [K14219]
- DC74_tRNA14: tRNA-Arg [K14219]
- DC74_tRNA46: tRNA-Arg [K14219]
- DC74_tRNA65: tRNA-Asn [K14220]
- DC74_tRNA64: tRNA-Asn [K14220]
- DC74_tRNA70: tRNA-Asp [K14221]
- DC74_tRNA24: tRNA-Asp [K14221]
- DC74_tRNA26: tRNA-Asp [K14221]
- DC74_tRNA47: tRNA-Asp [K14221]
- DC74_tRNA5: tRNA-Cys [K14222]
- DC74_tRNA20: tRNA-Cys [K14222]
- DC74_tRNA37: tRNA-Gln [K14223]
- DC74_tRNA40: tRNA-Gln [K14223]
- DC74_tRNA21: tRNA-Gln [K14223]
- DC74_tRNA23: tRNA-Glu [K14224]
- DC74_tRNA38: tRNA-Glu [K14224]
- DC74_tRNA41: tRNA-Glu [K14224]
- DC74_tRNA39: tRNA-Glu [K14224]
- DC74_tRNA13: tRNA-Gly [K14225]
- DC74_tRNA29: tRNA-Gly [K14225]
- DC74_tRNA27: tRNA-Gly [K14225]
- DC74_tRNA28: tRNA-Gly [K14225]
- DC74_tRNA4: tRNA-Gly [K14225]
- DC74_tRNA15: tRNA-His [K14226]
- DC74_tRNA51: tRNA-Ile [K14227]
- DC74_tRNA10: tRNA-Leu [K14228]
- DC74_tRNA43: tRNA-Leu [K14228]
- DC74_tRNA11: tRNA-Leu [K14228]
- DC74_tRNA19: tRNA-Leu [K14228]
- DC74_tRNA53: tRNA-Leu [K14228]
- DC74_tRNA60: tRNA-Leu [K14228]
- DC74_tRNA16: tRNA-Lys [K14229]
- DC74_tRNA17: tRNA-Lys [K14229]
- DC74_tRNA18: tRNA-Lys [K14229]
- DC74_tRNA54: tRNA-Lys [K14229]
- DC74_tRNA66: tRNA-Met [K14230]
- DC74_tRNA1: tRNA-Met [K14230]
- DC74_tRNA2: tRNA-Met [K14230]
- DC74_tRNA44: tRNA-Met [K14230]
- DC74_tRNA3: tRNA-Met [K14230]
- DC74_tRNA36: tRNA-Met [K14230]
- DC74_tRNA35: tRNA-Met [K14230]
- DC74_tRNA57: tRNA-Met [K14230]
- DC74_tRNA25: tRNA-Phe [K14231]
- DC74_tRNA61: tRNA-Pro [K14232]
- DC74_tRNA48: tRNA-Pro [K14232]
- DC74_tRNA45: tRNA-Pro [K14232]
- DC74_tRNA9: tRNA-Pro [K14232]
- DC74_tRNA30: tRNA-Ser [K14233]
- DC74_tRNA31: tRNA-Ser [K14233]
- DC74_tRNA50: tRNA-Ser [K14233]
- DC74_tRNA49: tRNA-Ser [K14233]
- DC74_tRNA34: tRNA-Thr [K14234]
- DC74_tRNA42: tRNA-Thr [K14234]
- DC74_tRNA56: tRNA-Thr [K14234]
- DC74_tRNA33: tRNA-Thr [K14234]
- DC74_tRNA58: tRNA-Trp [K14235]
- DC74_tRNA55: tRNA-Tyr [K14236]
- DC74_tRNA67: tRNA-Val [K14237]
- DC74_tRNA68: tRNA-Val [K14237]
- DC74_tRNA69: tRNA-Val [K14237]
- DC74_tRNA6: tRNA-Val [K14237]
- DC74_tRNA8: tRNA-Val [K14237]
- DC74_tRNA7: tRNA-Val [K14237]
